One subsystem of 2702.488 (emmamglass/bacterialvaginosis_interactions), a genome-scale metabolic model of Gardnerella vaginalis: 3 reactions and 2 genes.
The model file names no subsystems; reactions are grouped by the subsystem or pathway that their identifiers have in BiGG, VMH, KEGG or MetaCyc, so a group may be only a fragment of its pathway.
Identifiers like gvh:HMPREF9231_0704 are KEGG genes, often of other species, which seem to stand in for this genome's matching genes.

1. O-Phospho-4-hydroxy-L-threonine phospho-lyase (adding water), EC 4.2.3.1
   4-(Phosphonooxy)-threonine + H2O → 4-Hydroxy-L-threonine + Phosphate  (cytosol)
   Genes: gvh:HMPREF9231_0704

2. PYRIDOXINE-4-DEHYDROGENASE-RXN, EC 1.1.1.65
   Pyridoxol + NADP ⇌ Pyridoxal + NADPH + H+  (cytosol)
   Genes: gvg:HMPREF0421_20336

3. ATP:pyridoxal 5'-phosphotransferase, EC 2.7.1.35
   ATP + Pyridoxal ⇌ ADP + Pyridoxal phosphate + H+  (cytosol)

Genes: gvh:HMPREF9231_0704, gvg:HMPREF0421_20336

Subsystem: Vitamin B6 metabolism